iJO1366 (opencobra/m_model_collection): Glycine and Serine Metabolism
Organism: Escherichia coli str. K-12 substr. MG1655
14 reactions and 15 genes.
The model file names no subsystems; reactions are grouped by the subsystem or pathway that their identifiers have in BiGG, VMH, KEGG or MetaCyc, so a group may be only a fragment of its pathway.

- D-Serine + Nicotinamide adenine dinucleotide phosphate <=> Nicotinamide adenine dinucleotide phosphate - reduced + H+ + 2-Aminomalonate semialdehyde in the cytoplasm. D-serine dehydrogenase, encoded by ydfG.
- L-Serine + Nicotinamide adenine dinucleotide phosphate <=> Nicotinamide adenine dinucleotide phosphate - reduced + H+ + 2-Aminomalonate semialdehyde in the cytoplasm. L-serine dehydrogenase (EC 1.1.1.276), encoded by ydfG.
- ATP + (R)-Glycerate => ADP + H+ + D-Glycerate 2-phosphate in the cytoplasm. glycerate kinase (EC 2.7.1.165, 2.7.1.31), encoded by garK.
- H2O + N-Methyltryptophan + O2 => Formaldehyde + L-Tryptophan + Hydrogen peroxide in the cytoplasm. N-methyltryptophan oxidase (EC 1.5.3.2), encoded by solA.
- Nicotinamide adenine dinucleotide + 3-Phospho-D-glycerate => H+ + Nicotinamide adenine dinucleotide - reduced + 3-Phosphohydroxypyruvate in the cytoplasm. phosphoglycerate dehydrogenase (EC 1.1.1.95), encoded by serA.
- L-Glutamate + 3-Phosphohydroxypyruvate => O-Phospho-L-serine + 2-Oxoglutarate in the cytoplasm. phosphoserine transaminase (EC 2.6.1.52), encoded by serC.
- H2O + O-Phospho-L-serine => L-Serine + Phosphate in the cytoplasm. phosphoserine phosphatase (L-serine) (EC 3.1.3.3), encoded by serB.
- L-Serine + 5,6,7,8-Tetrahydrofolate <=> 5,10-Methylenetetrahydrofolate + H2O + Glycine in the cytoplasm. glycine hydroxymethyltransferase, reversible (EC 2.1.2.1), encoded by glyA.
- Acetyl-CoA + Glycine <=> Coenzyme A + L-2-Amino-3-oxobutanoate in the cytoplasm. glycine C-acetyltransferase (EC 2.3.1.29, 2.3.1.37), encoded by kbl.
- L-Serine => Pyruvate + Ammonium in the cytoplasm. L-serine deaminase (EC 4.3.1.15, 4.3.1.17, 4.3.1.19), encoded by tdcG or sdaA or sdaB or tnaA.
- O-Phospho-L-serine + H2O => Phosphate + L-Serine in the periplasm. phospho-L-serine phosphatase (periplasmic) (EC 3.1.3.3), encoded by aphA.
- H2O + O2 + Sarcosine => Formaldehyde + Hydrogen peroxide + Glycine in the cytoplasm. sarcosine oxidase (EC 1.5.3.1), encoded by solA.
- D-Serine => Pyruvate + Ammonium in the cytoplasm. D-serine deaminase (EC 4.3.1.18), encoded by dsdA.
- L-Threonine + Nicotinamide adenine dinucleotide => H+ + Nicotinamide adenine dinucleotide - reduced + L-2-Amino-3-oxobutanoate in the cytoplasm. L-threonine dehydrogenase (EC 1.1.1.103), encoded by tdh.